Pathway: Metabolic pathways - Cupriavidus oxalaticus (part 10 of 11)
KEGG pathway cox01100
Organism: Cupriavidus oxalaticus (Prokaryotes > Bacteria > Betaproteobacteria > Cupriavidus)
Projected from a reference pathway through KEGG orthologs, so not all of it need apply to this organism.

## Further reactions
- Tetrahydrobiopterin <=> 7,8-Dihydrobiopterin. Tetrahydrobiopterin + NADP+ <=> 7,8-Dihydrobiopterin + NADPH + H+ (R11765, EC 1.5.1.3). Catalysed by dihydrofolate reductase: E0W60_22795.
- L-Ornithine <=> L-Proline. L-Ornithine <=> L-Proline + Ammonia (R00671, EC 4.3.1.12). Catalysed by ornithine cyclodeaminase: E0W60_13930.
- O-Acetyl-L-serine <=> S-Sulfo-L-cysteine. O-Acetyl-L-serine + Thiosulfate <=> S-Sulfo-L-cysteine + Acetate (R03132, EC 2.5.1.144). Catalysed by S-sulfo-L-cysteine synthase (O-acetyl-L-serine-dependent): cysM (E0W60_14535).
- Tyramine <=> 4-Hydroxyphenylacetaldehyde. Tyramine + H2O + Oxygen <=> 4-Hydroxyphenylacetaldehyde + Ammonia + Hydrogen peroxide (R02382, EC 1.4.3.4). Catalysed by monoamine oxidase: E0W60_30680, E0W60_30750.
- (S)-3-Sulfolactate <=> 3-Sulfopyruvate. (S)-3-Sulfolactate + NAD+ <=> 3-Sulfopyruvate + NADH + H+ (R05693, EC 1.1.1.310). Catalysed by (S)-sulfolactate dehydrogenase: E0W60_13290.
- (2R)-3-Sulfolactate <=> 3-Sulfopyruvate. (2R)-3-Sulfolactate + NADP+ <=> 3-Sulfopyruvate + NADPH + H+ (R07137, EC 1.1.1.338). Catalysed by (2R)-3-sulfolactate dehydrogenase (NADP+): E0W60_13295.
- (2R)-3-Sulfolactate <=> Pyruvate. (2R)-3-Sulfolactate <=> Pyruvate + HSO3- (R07633, EC 4.4.1.24). Catalysed by (2R)-sulfolactate sulfo-lyase subunit alpha: E0W60_13280; (2R)-sulfolactate sulfo-lyase subunit beta: E0W60_13285.
- Reduced FMN <=> FMN. Reduced FMN + NADP+ <=> FMN + NADPH + H+ (R05706, EC 1.5.1.38). Catalysed by FMN reductase: ssuE.
- Reduced FMN <=> Prenylated FMNH2. Dimethylallyl phosphate + Reduced FMN <=> Prenylated FMNH2 + Orthophosphate (R11225, EC 2.5.1.129). Catalysed by flavin prenyltransferase: E0W60_25775.
- S-(Hydroxymethyl)glutathione <=> S-Formylglutathione. S-(Hydroxymethyl)glutathione + NAD+ <=> S-Formylglutathione + NADH + H+ (R06983, EC 1.1.1.284). Catalysed by S-(hydroxymethyl)glutathione dehydrogenase / alcohol dehydrogenase: E0W60_00200, E0W60_05615.
- S-Formylglutathione <=> Formate. S-Formylglutathione + H2O <=> Formate + Glutathione (R00527, EC 3.1.2.12). Catalysed by S-formylglutathione hydrolase: fghA (E0W60_00195).
- Dimethylamine <=> Methylamine. Dimethylamine + H2O + Electron-transferring flavoprotein <=> Methylamine + Formaldehyde + Reduced electron-transferring flavoprotein (R01588, EC 1.5.8.1). Catalysed by dimethylamine/trimethylamine dehydrogenase: E0W60_31885.
- Trimethylamine <=> Dimethylamine. Trimethylamine + H2O + Electron-transferring flavoprotein <=> Dimethylamine + Formaldehyde + Reduced electron-transferring flavoprotein (R02511, EC 1.5.8.2). Catalysed by dimethylamine/trimethylamine dehydrogenase: E0W60_31885.
- Molybdoenzyme molybdenum cofactor <=> Guanylyl molybdenum cofactor. Molybdoenzyme molybdenum cofactor + GTP <=> Guanylyl molybdenum cofactor + Diphosphate (R11581, EC 2.7.7.77). Catalysed by molybdenum cofactor guanylyltransferase: mobA (E0W60_22240).
- Molybdoenzyme molybdenum cofactor <=> Cytidylyl molybdenum cofactor. Molybdoenzyme molybdenum cofactor + CTP <=> Cytidylyl molybdenum cofactor + Diphosphate (R11582, EC 2.7.7.76). Catalysed by molybdenum cofactor cytidylyltransferase: E0W60_12745.
- Dopamine <=> 3,4-Dihydroxyphenylacetaldehyde. Dopamine + H2O + Oxygen <=> 3,4-Dihydroxyphenylacetaldehyde + Ammonia + Hydrogen peroxide (R04300, EC 1.4.3.4). Catalysed by monoamine oxidase: E0W60_30680, E0W60_30750.
- 3-Methoxytyramine <=> 3-Methoxy-4-hydroxyphenylacetaldehyde. 3-Methoxytyramine + H2O + Oxygen <=> 3-Methoxy-4-hydroxyphenylacetaldehyde + Hydrogen peroxide + Ammonia (R04890, EC 1.4.3.4). Catalysed by monoamine oxidase: E0W60_30680, E0W60_30750.
- 5-Oxoproline <=> L-Glutamate. ATP + 5-Oxoproline + 2 H2O <=> ADP + Orthophosphate + L-Glutamate (R00251, EC 3.5.2.9). Catalysed by 5-oxoprolinase (ATP-hydrolysing) subunit A: pxpA (E0W60_11240), E0W60_18080; 5-oxoprolinase (ATP-hydrolysing) subunit B: pxpB (E0W60_11230); 5-oxoprolinase (ATP-hydrolysing) subunit C: E0W60_11235.
- Propanoate <=> Propanoyl-CoA. ATP + Propanoate + CoA <=> ADP + Orthophosphate + Propanoyl-CoA (R00920, EC 6.2.1.13). Catalysed by acetate---CoA ligase (ADP-forming): E0W60_00850, E0W60_02675, E0W60_10155, E0W60_20440, E0W60_28400, E0W60_28660.
- Propanoate <=> Propanoyl-CoA. ATP + Propanoate + CoA <=> AMP + Diphosphate + Propanoyl-CoA (R00925, EC 6.2.1.1, 6.2.1.17). Catalysed by acetyl-CoA synthetase: E0W60_10430, E0W60_16225, acs, acsA, E0W60_34970; propionyl-CoA synthetase: E0W60_21760.
- Propanoate <=> Propanoyl-CoA. Acetyl-CoA + Propanoate <=> Acetate + Propanoyl-CoA (R00928, EC 2.8.3.1). Catalysed by propionate CoA-transferase: E0W60_28540.
- Propanoate <=> Propanoyl phosphate. ATP + Propanoate <=> ADP + Propanoyl phosphate (R01353, EC 2.7.2.1). Catalysed by acetate kinase: E0W60_03570, E0W60_31115.
- D-Tagatose 6-phosphate <=> D-Tagatose 1,6-bisphosphate. D-Tagatose 6-phosphate + ATP <=> D-Tagatose 1,6-bisphosphate + ADP (R03236, EC 2.7.1.11). Catalysed by 6-phosphofructokinase 2: E0W60_32895.
- D-Tagatose 6-phosphate <=> D-Tagatose 1,6-bisphosphate. CTP + D-Tagatose 6-phosphate <=> CDP + D-Tagatose 1,6-bisphosphate (R03237, EC 2.7.1.11). Catalysed by 6-phosphofructokinase 2: E0W60_32895.
- D-Tagatose 6-phosphate <=> D-Tagatose 1,6-bisphosphate. UTP + D-Tagatose 6-phosphate <=> UDP + D-Tagatose 1,6-bisphosphate (R03238, EC 2.7.1.11). Catalysed by 6-phosphofructokinase 2: E0W60_32895.
- D-Tagatose 6-phosphate <=> D-Tagatose 1,6-bisphosphate. ITP + D-Tagatose 6-phosphate <=> IDP + D-Tagatose 1,6-bisphosphate (R03239, EC 2.7.1.11). Catalysed by 6-phosphofructokinase 2: E0W60_32895.
- myo-Inositol 4-phosphate <=> myo-Inositol. myo-Inositol 4-phosphate + H2O <=> myo-Inositol + Orthophosphate (R01186, EC 3.1.3.25). Catalysed by myo-inositol-1(or 4)-monophosphatase: E0W60_16315.
- Glycerone <=> Glycerol. Glycerol + NAD+ <=> Glycerone + NADH + H+ (R01034, EC 1.1.1.6). Catalysed by glycerol dehydrogenase: E0W60_31730.
- 4-Aminobutyraldehyde <=> 4-Aminobutanoate. 4-Aminobutyraldehyde + NADP+ + H2O <=> 4-Aminobutanoate + NADPH + H+ (R01986, EC 1.2.1.3). Catalysed by aldehyde dehydrogenase (NAD+): E0W60_01765, E0W60_14235, E0W60_19355, E0W60_28670, E0W60_30555, E0W60_33335, E0W60_33445.
- 4-Aminobutyraldehyde <=> 4-Aminobutanoate. 4-Aminobutyraldehyde + NAD+ + H2O <=> 4-Aminobutanoate + NADH + H+ (R02549, EC 1.2.1.3). Catalysed by aldehyde dehydrogenase (NAD+): E0W60_01765, E0W60_14235, E0W60_19355, E0W60_28670, E0W60_30555, E0W60_33335, E0W60_33445.
- Spermidine <=> 1,3-Diaminopropane + 4-Aminobutyraldehyde. Spermidine + Oxygen + H2O <=> 1,3-Diaminopropane + 4-Aminobutyraldehyde + Hydrogen peroxide (R01914, EC 1.5.99.6). Catalysed by spermidine dehydrogenase: E0W60_17705.
- Spermidine <=> 1,3-Diaminopropane + 4-Aminobutyraldehyde. Spermidine + Acceptor + H2O <=> 1,3-Diaminopropane + 4-Aminobutyraldehyde + Reduced acceptor (R01915, EC 1.5.99.6). Catalysed by spermidine dehydrogenase: E0W60_17705.
- 5-Hydroxy-N-formylkynurenine <=> 5-Hydroxykynurenine. 5-Hydroxy-N-formylkynurenine + H2O <=> 5-Hydroxykynurenine + Formate (R04911, EC 3.5.1.9). Catalysed by arylformamidase: E0W60_24115; arylformamidase: kynB.
- L-Noradrenaline <=> 3,4-Dihydroxymandelaldehyde. L-Noradrenaline + H2O + Oxygen <=> 3,4-Dihydroxymandelaldehyde + Ammonia + Hydrogen peroxide (R02532, EC 1.4.3.4). Catalysed by monoamine oxidase: E0W60_30680, E0W60_30750.
- 3,4-Dihydroxymandelaldehyde <=> L-Adrenaline. L-Adrenaline + H2O + Oxygen <=> 3,4-Dihydroxymandelaldehyde + Methylamine + Hydrogen peroxide (R02919, EC 1.4.3.4). Catalysed by monoamine oxidase: E0W60_30680, E0W60_30750.
- L-Metanephrine <=> 3-Methoxy-4-hydroxyphenylglycolaldehyde. L-Metanephrine + H2O + Oxygen <=> 3-Methoxy-4-hydroxyphenylglycolaldehyde + Hydrogen peroxide + Methylamine (R04894, EC 1.4.3.4). Catalysed by monoamine oxidase: E0W60_30680, E0W60_30750.
- 3,4-Dihydroxymandelaldehyde <=> 3,4-Dihydroxyphenylethyleneglycol. 3,4-Dihydroxyphenylethyleneglycol + NAD+ <=> 3,4-Dihydroxymandelaldehyde + NADH + H+ (R04880, EC 1.1.1.1). Catalysed by S-(hydroxymethyl)glutathione dehydrogenase / alcohol dehydrogenase: E0W60_00200, E0W60_05615; alcohol dehydrogenase, propanol-preferring: adhP, E0W60_10200.
- L-Normetanephrine <=> 3-Methoxy-4-hydroxyphenylglycolaldehyde. L-Normetanephrine + H2O + Oxygen <=> 3-Methoxy-4-hydroxyphenylglycolaldehyde + Ammonia + Hydrogen peroxide (R04893, EC 1.4.3.4). Catalysed by monoamine oxidase: E0W60_30680, E0W60_30750.
- Creatinine <=> Creatine. Creatinine + H2O <=> Creatine (R01884, EC 3.5.2.10). Catalysed by creatinine amidohydrolase: E0W60_06630.
- Creatinine <=> N-Methylhydantoin. Creatinine + H2O <=> N-Methylhydantoin + Ammonia (R02922, EC 3.5.4.21). Catalysed by cytosine/creatinine deaminase: E0W60_02065, E0W60_09570.
- N-Methylhydantoin <=> N-Carbamoylsarcosine. ATP + N-Methylhydantoin + 2 H2O <=> ADP + Orthophosphate + N-Carbamoylsarcosine (R03187, EC 3.5.2.14). Catalysed by N-methylhydantoinase A: E0W60_34650; N-methylhydantoinase B: E0W60_34645.
- L-Glutamate 5-semialdehyde <=> L-Glutamate. L-Glutamate 5-semialdehyde + NAD+ + H2O <=> L-Glutamate + NADH + H+ (R00245, EC 1.2.1.88). Catalysed by RHH-type transcriptional regulator, proline utilization regulon repressor / proline dehydrogenase / delta 1-pyrroline-5-carboxylate dehydrogenase: putA.
- Parapyruvate <=> Pyruvate. Parapyruvate <=> 2 Pyruvate (R00008, EC 4.1.3.17). Catalysed by 4-hydroxy-4-methyl-2-oxoglutarate aldolase: E0W60_02630, E0W60_20390, E0W60_20395, E0W60_20400, E0W60_29515, E0W60_34910.
- D-Galactose <=> D-Galactonate. D-Galactose + Oxygen + H2O <=> D-Galactonate + Hydrogen peroxide (R01098, EC 1.1.3.9). Catalysed by galactose oxidase: E0W60_29795, E0W60_31335.
- sn-Glycerol 3-phosphate <=> Glycerone phosphate. sn-Glycerol 3-phosphate + NAD+ <=> Glycerone phosphate + NADH + H+ (R00842, EC 1.1.1.94). Catalysed by glycerol-3-phosphate dehydrogenase (NAD(P)+): E0W60_12255.
- sn-Glycerol 3-phosphate <=> Glycerone phosphate. sn-Glycerol 3-phosphate + NADP+ <=> Glycerone phosphate + NADPH + H+ (R00844, EC 1.1.1.94). Catalysed by glycerol-3-phosphate dehydrogenase (NAD(P)+): E0W60_12255.
- sn-Glycerol 3-phosphate <=> Glycerol. ATP + Glycerol <=> ADP + sn-Glycerol 3-phosphate (R00847, EC 2.7.1.30). Catalysed by glycerol kinase: glpK (E0W60_21900).
- sn-Glycerol 3-phosphate <=> Glycerone phosphate. sn-Glycerol 3-phosphate + FAD <=> Glycerone phosphate + FADH2 (R00848, EC 1.1.5.3). Catalysed by glycerol-3-phosphate dehydrogenase: E0W60_21905.
- sn-Glycerol 3-phosphate <=> 1-Acyl-sn-glycerol 3-phosphate. Acyl phosphate + sn-Glycerol 3-phosphate <=> 1-Acyl-sn-glycerol 3-phosphate + Orthophosphate (R12241, EC 2.3.1.275). Catalysed by acyl phosphate:glycerol-3-phosphate acyltransferase: plsY (E0W60_13565).
- Acylglycerone phosphate <=> O-Alkylglycerone phosphate. Acylglycerone phosphate + Long-chain alcohol <=> O-Alkylglycerone phosphate + Long-chain acid anion (R04311, EC 2.5.1.26). Catalysed by alkyldihydroxyacetonephosphate synthase: E0W60_30030.
- 1,2-Diacyl-sn-glycerol <=> Phosphatidate. ATP + 1,2-Diacyl-sn-glycerol <=> ADP + Phosphatidate (R02240, EC 2.7.1.107). Catalysed by diacylglycerol kinase (ATP): E0W60_15355.
- 1-Aminocyclopropane-1-carboxylate <=> 2-Oxobutanoate. 1-Aminocyclopropane-1-carboxylate + H2O <=> 2-Oxobutanoate + Ammonia (R00997, EC 3.5.99.7). Catalysed by 1-aminocyclopropane-1-carboxylate deaminase: E0W60_07215, E0W60_18485.
- Phosphatidylethanolamine <=> Phosphatidate. Phosphatidylethanolamine + H2O <=> Ethanolamine + Phosphatidate (R02051, EC 3.1.4.4). Catalysed by phospholipase D1/2: E0W60_09895.
- Ethanolamine <=> Acetaldehyde. Ethanolamine <=> Acetaldehyde + Ammonia (R00749, EC 4.3.1.7). Catalysed by ethanolamine ammonia-lyase large subunit: E0W60_06540; ethanolamine ammonia-lyase small subunit: E0W60_06545.
- CDP-diacylglycerol <=> Phosphatidylglycerophosphate. CDP-diacylglycerol + sn-Glycerol 3-phosphate <=> CMP + Phosphatidylglycerophosphate (R01801, EC 2.7.8.5). Catalysed by CDP-diacylglycerol---glycerol-3-phosphate 3-phosphatidyltransferase: E0W60_20150, pgsA (E0W60_22065).
- Phosphatidylglycerophosphate <=> Phosphatidylglycerol. Phosphatidylglycerophosphate + H2O <=> Phosphatidylglycerol + Orthophosphate (R02029, EC 3.1.3.27). Catalysed by phosphatidylglycerophosphatase A: E0W60_24860.
- CDP-diacylglycerol + Phosphatidylglycerol <=> Cardiolipin. Phosphatidylglycerol + CDP-diacylglycerol <=> Cardiolipin + CMP (R02030, EC 2.7.8.41). Catalysed by cardiolipin synthase (CMP-forming): pgsA.
- Cardiolipin <=> Phosphatidylglycerol. 2 Phosphatidylglycerol <=> Cardiolipin + Glycerol (R07390, EC 2.7.8.-). Catalysed by cardiolipin synthase A/B: cls (E0W60_00415), clsB (E0W60_04635), clsB (E0W60_12875).
- Cardiolipin <=> Phosphatidylglycerol. Phosphatidylglycerol + Phosphatidylethanolamine <=> Cardiolipin + Ethanolamine (R11062, EC 2.7.8.-). Catalysed by cardiolipin synthase C: E0W60_05620, E0W60_10455.
- D-Glucose 6-phosphate <=> D-Glucose. ATP + D-Glucose <=> ADP + D-Glucose 6-phosphate (R00299, EC 2.7.1.2). Catalysed by glucokinase: glk.
- D-Glucose 6-phosphate <=> D-Fructose 6-phosphate (R00771, EC 5.3.1.9). Catalysed by glucose-6-phosphate isomerase: E0W60_01685, E0W60_17335.
- D-Ornithine <=> 5-Amino-2-oxopentanoic acid. D-Ornithine + 2-Oxo acid <=> 5-Amino-2-oxopentanoic acid + D-Amino acid (R02459, EC 2.6.1.21). Catalysed by D-alanine transaminase: E0W60_21945.
- Glutathione <=> Cys-Gly. Glutathione + H2O <=> Cys-Gly + L-Glutamate (R00494, EC 3.4.19.13). Catalysed by gamma-glutamyltranspeptidase / glutathione hydrolase: E0W60_07630, ggt (E0W60_15705), ggt (E0W60_23120).
- Cys-Gly <=> Glycine + L-Cysteine. Cys-Gly + H2O <=> L-Cysteine + Glycine (R00899, EC 3.4.11.1, 3.4.11.2). Catalysed by leucyl aminopeptidase: E0W60_24040; aminopeptidase N: E0W60_15220.
- Glutathione <=> (5-L-Glutamyl)-L-amino acid. Glutathione + L-Amino acid <=> Cys-Gly + (5-L-Glutamyl)-L-amino acid (R01262, EC 2.3.2.2). Catalysed by gamma-glutamyltranspeptidase / glutathione hydrolase: E0W60_07630, ggt.
- Glutathione <=> R-S-Glutathione. RX + Glutathione <=> Halide + R-S-Glutathione (R03522, EC 2.5.1.18). Catalysed by glutathione S-transferase: E0W60_08750, gstA (E0W60_11050), E0W60_11835, E0W60_15730, E0W60_22610, E0W60_23485, E0W60_24705.
- R-S-Glutathione <=> R-S-Cysteinylglycine. R-S-Glutathione + H2O <=> R-S-Cysteinylglycine + L-Glutamate (R03916, EC 2.3.2.2). Catalysed by gamma-glutamyltranspeptidase / glutathione hydrolase: E0W60_07630, ggt.
- R-S-Cysteinylglycine <=> S-Substituted L-cysteine. R-S-Cysteinylglycine + H2O <=> S-Substituted L-cysteine + Glycine (R04951, EC 3.4.11.1, 3.4.11.2). Catalysed by leucyl aminopeptidase: E0W60_24040; aminopeptidase N: E0W60_15220.
- Glutathione disulfide <=> Glutathione. 2 Glutathione + NADP+ <=> Glutathione disulfide + NADPH + H+ (R00115, EC 1.8.1.7). Catalysed by glutathione reductase (NADPH): E0W60_27800.
- Glutathione <=> 5-Oxoproline + Cys-Gly. Glutathione <=> Cys-Gly + 5-Oxoproline (R11861, EC 4.3.2.7). Catalysed by glutathione-specific gamma-glutamylcyclotransferase: E0W60_23180.
- Glutathione disulfide <=> Glutathione. Hydrogen peroxide + 2 Glutathione <=> Glutathione disulfide + 2 H2O (R00274, EC 1.11.1.9). Catalysed by glutathione peroxidase: E0W60_11045, E0W60_24580.
- Glutathione disulfide <=> Glutathione. 2 Glutathione + ROOH <=> Glutathione disulfide + H2O + ROH (R12578, EC 1.11.1.27). Catalysed by glutathione-dependent peroxiredoxin: E0W60_10400; glutaredoxin/glutathione-dependent peroxiredoxin: E0W60_25395.
- L-Fucose <=> L-Fucono-1,5-lactone. L-Fucose + NAD+ <=> L-Fucono-1,5-lactone + NADH + H+ (R08926, EC 1.1.1.122). Catalysed by D-threo-aldose 1-dehydrogenase: E0W60_18585.
- Nitroalkane <=> Nitrite. Ethylnitronate + Oxygen + Reduced FMN <=> Acetaldehyde + Nitrite + FMN + H2O (R00025, EC 1.13.12.16). Catalysed by nitronate monooxygenase: E0W60_05200, E0W60_07090, E0W60_10590, E0W60_12050.
- Peptide <=> L-Proline. Peptide + H2O <=> L-Proline + Peptide (R00135, EC 3.4.11.5). Catalysed by proline iminopeptidase: pip (E0W60_05790).
- (R)-Malate <=> Pyruvate. (R)-Malate + NAD+ <=> Pyruvate + CO2 + NADH + H+ (R00215, EC 1.1.1.83). Catalysed by tartrate dehydrogenase/decarboxylase / D-malate dehydrogenase: E0W60_07550, E0W60_12950, E0W60_30075, E0W60_33490.
- 4-Carboxy-4-hydroxy-2-oxoadipate <=> Oxaloacetate. 4-Carboxy-4-hydroxy-2-oxoadipate <=> Oxaloacetate + Pyruvate (R00350, EC 4.1.3.17). Catalysed by 4-hydroxy-4-methyl-2-oxoglutarate aldolase: E0W60_02630, E0W60_20390, E0W60_20395, E0W60_20400, E0W60_29515, E0W60_34910.
- 4-Hydroxy-2-oxoglutarate <=> Glyoxylate. 4-Hydroxy-2-oxoglutarate <=> Pyruvate + Glyoxylate (R00470, EC 4.1.3.42). Catalysed by 2-dehydro-3-deoxyphosphogluconate aldolase / (4S)-4-hydroxy-2-oxoglutarate aldolase: E0W60_00245.
- L-Asparagine <=> L-Aspartate. L-Asparagine + H2O <=> L-Aspartate + Ammonia (R00485, EC 3.5.1.1, 3.5.1.38). Catalysed by L-asparaginase: E0W60_20875; glutamin-(asparagin-)ase: E0W60_19255, E0W60_32055; L-asparaginase / beta-aspartyl-peptidase: E0W60_20195.
- Formamide <=> Ammonia. Formamide + H2O <=> Formate + Ammonia (R00524, EC 3.5.1.49). Catalysed by formamidase: E0W60_28255.
- Nitrile <=> Ammonia. Nitrile + 2 H2O <=> Carboxylate + Ammonia (R00540, EC 3.5.5.1). Catalysed by nitrilase: E0W60_03660, E0W60_33195.
- ITP <=> IMP. ITP + H2O <=> IMP + Diphosphate (R00720, EC 3.6.1.66). Catalysed by XTP/dITP diphosphohydrolase: rdgB.
- ITP <=> IDP. ATP + IDP <=> ADP + ITP (R00722, EC 2.7.4.6). Catalysed by nucleoside-diphosphate kinase: E0W60_21320.
- Ethanol <=> Acetaldehyde. Ethanol + NAD+ <=> Acetaldehyde + NADH + H+ (R00754, EC 1.1.1.1). Catalysed by S-(hydroxymethyl)glutathione dehydrogenase / alcohol dehydrogenase: E0W60_00200, E0W60_05615; alcohol dehydrogenase, propanol-preferring: adhP, E0W60_10200.
- P1,P4-Bis(5'-uridyl) tetraphosphate <=> UTP. P1,P4-Bis(5'-uridyl) tetraphosphate + H2O <=> UTP + UMP (R00969, EC 3.6.1.17). Catalysed by bis(5'-nucleosidyl)-tetraphosphatase: E0W60_30265.
- ADP-ribose <=> D-Ribose 5-phosphate. ADP-ribose + H2O <=> AMP + D-Ribose 5-phosphate (R01054, EC 3.6.1.13, 3.6.1.-). Catalysed by ADP-ribose diphosphatase: E0W60_15545.
- Butanal <=> Butanoyl-CoA. Butanal + CoA + NAD+ <=> Butanoyl-CoA + NADH + H+ (R01172, EC 1.2.1.10, 1.2.1.87). Catalysed by acetaldehyde dehydrogenase: E0W60_03760, E0W60_07655, E0W60_07790; acetaldehyde/propanal dehydrogenase: E0W60_08020.
- P1,P4-Bis(5'-guanosyl) tetraphosphate <=> GTP. P1,P4-Bis(5'-guanosyl) tetraphosphate + H2O <=> GTP + GMP (R01232, EC 3.6.1.17). Catalysed by bis(5'-nucleosidyl)-tetraphosphatase: E0W60_30265.
- O-Acetyl-L-homoserine <=> L-Homocysteine. O-Acetyl-L-homoserine + Hydrogen sulfide <=> L-Homocysteine + Acetate (R01287, EC 2.5.1.49). Catalysed by O-acetylhomoserine (thiol)-lyase: E0W60_04625, E0W60_16545.
- Phenyllactate <=> Phenylpyruvate. Phenyllactate + NAD+ <=> Phenylpyruvate + NADH + H+ (R01370, EC 1.1.1.237). Catalysed by hydroxycarboxylate dehydrogenase B: E0W60_18040.
- Phenyllactate <=> Phenylpyruvate. Phenyllactate + NADP+ <=> Phenylpyruvate + NADPH + H+ (R01371, EC 1.1.1.237). Catalysed by hydroxycarboxylate dehydrogenase B: E0W60_18040.
- Acyl-[acyl-carrier protein] <=> trans-2,3-Dehydroacyl-[acyl-carrier protein]. Acyl-[acyl-carrier protein] + NADP+ <=> trans-2,3-Dehydroacyl-[acyl-carrier protein] + NADPH + H+ (R01404, EC 1.3.1.10). Catalysed by enoyl-[acyl-carrier protein] reductase I: fabI.
- 5-Methylcytosine <=> Thymine. 5-Methylcytosine + H2O <=> Thymine + Ammonia (R01411, EC 3.5.4.1). Catalysed by cytosine/creatinine deaminase: E0W60_02065, E0W60_09570.
- Cob(I)alamin <=> Cobamide coenzyme. ATP + Cob(I)alamin <=> Triphosphate + Cobamide coenzyme (R01492, EC 2.5.1.17). Catalysed by cob(I)alamin adenosyltransferase: E0W60_24520; cob(I)alamin adenosyltransferase: cobO.
- Deoxycytidine <=> dCMP. dCMP + H2O <=> Deoxycytidine + Orthophosphate (R01664, EC 3.1.3.5). Catalysed by 5'/3'-nucleotidase: E0W60_08010, surE.
- Butanoic acid <=> Butanoyl-CoA. Butanoyl-CoA + Acetate <=> Butanoic acid + Acetyl-CoA (R01179, EC 2.8.3.8). Catalysed by acetate CoA/acetoacetate CoA-transferase alpha subunit: E0W60_31110; acetate CoA/acetoacetate CoA-transferase beta subunit: E0W60_31105.
- Pyridoxal <=> Pyridoxine. Pyridoxine + NADP+ <=> Pyridoxal + NADPH + H+ (R01708, EC 1.1.1.65). Catalysed by pyridoxine 4-dehydrogenase: E0W60_10890.
- Pyridoxal <=> Pyridoxamine. Pyridoxamine + H2O + Oxygen <=> Pyridoxal + Ammonia + Hydrogen peroxide (R01710, EC 1.4.3.5). Catalysed by pyridoxamine 5'-phosphate oxidase: pdxH.
- Pyridoxal <=> Pyridoxine. Pyridoxine + Oxygen <=> Pyridoxal + Hydrogen peroxide (R01711, EC 1.4.3.5). Catalysed by pyridoxamine 5'-phosphate oxidase: pdxH.
- (R)-S-Lactoylglutathione <=> (R)-Lactate. (R)-S-Lactoylglutathione + H2O <=> Glutathione + (R)-Lactate (R01736, EC 3.1.2.6). Catalysed by hydroxyacylglutathione hydrolase: gloB (E0W60_21770), E0W60_27060.
- 2-Keto-D-gluconic acid <=> D-Gluconic acid. D-Gluconic acid + NADP+ <=> 2-Keto-D-gluconic acid + NADPH + H+ (R01739, EC 1.1.1.215). Catalysed by glyoxylate/hydroxypyruvate/2-ketogluconate reductase: E0W60_22260.
- O-Acetyl-L-homoserine <=> L-Homoserine. Acetyl-CoA + L-Homoserine <=> CoA + O-Acetyl-L-homoserine (R01776, EC 2.3.1.31). Catalysed by homoserine O-acetyltransferase/O-succinyltransferase: E0W60_11655.
- O-Acetyl-L-homoserine <=> L-Homocysteine. O-Acetyl-L-homoserine + Thiosulfate + Thioredoxin + H+ <=> L-Homocysteine + Sulfite + Thioredoxin disulfide + Acetate (R02026). Catalysed by O-acetylhomoserine (thiol)-lyase: E0W60_04625, E0W60_16545.
- Imidazole-4-acetaldehyde <=> Imidazole-4-acetate. Imidazole-4-acetaldehyde + NAD+ + H2O <=> Imidazole-4-acetate + NADH + H+ (R04065, EC 1.2.1.3). Catalysed by aldehyde dehydrogenase (NAD+): E0W60_01765, E0W60_14235, E0W60_19355, E0W60_28670, E0W60_30555, E0W60_33335, E0W60_33445.
- N-Methylhistamine <=> Methylimidazole acetaldehyde. N-Methylhistamine + H2O + Oxygen <=> Methylimidazole acetaldehyde + Ammonia + Hydrogen peroxide (R04674, EC 1.4.3.4). Catalysed by monoamine oxidase: E0W60_30680, E0W60_30750.
- (S)-Lactaldehyde <=> Methylglyoxal. (S)-Lactaldehyde + NAD+ <=> Methylglyoxal + NADH + H+ (R10715, EC 1.1.1.6). Catalysed by glycerol dehydrogenase: E0W60_31730.
- Nicotinamide-beta-riboside <=> Nicotinamide D-ribonucleotide. Nicotinamide D-ribonucleotide + H2O <=> Nicotinamide-beta-riboside + Orthophosphate (R02323, EC 3.1.3.5). Catalysed by 5'/3'-nucleotidase: E0W60_08010, surE.
- Nicotinamide D-ribonucleotide <=> NAD+. ATP + Nicotinamide D-ribonucleotide <=> Diphosphate + NAD+ (R00137, EC 2.7.7.18). Catalysed by nicotinate-nucleotide adenylyltransferase: E0W60_14705.
- Nicotinamide D-ribonucleotide <=> Nicotinate D-ribonucleotide. Nicotinamide D-ribonucleotide + H2O <=> Nicotinate D-ribonucleotide + Ammonia (R02322, EC 3.5.1.42). Catalysed by nicotinamide-nucleotide amidase: E0W60_01880, E0W60_24865.
- 2,4-Diketo-3-deoxy-L-fuconate <=> (S)-Lactate. 2,4-Diketo-3-deoxy-L-fuconate + H2O <=> (S)-Lactate + Pyruvate (R10691, EC 3.7.1.26). Catalysed by 2,4-didehydro-3-deoxy-L-rhamnonate hydrolase: E0W60_11070, E0W60_35245.
- Deoxyuridine <=> dUMP. dUMP + H2O <=> Deoxyuridine + Orthophosphate (R02102, EC 3.1.3.5). Catalysed by 5'/3'-nucleotidase: E0W60_08010, surE.
- Deoxyuridine <=> Uracil. Deoxyuridine + Orthophosphate <=> Uracil + 2-Deoxy-D-ribose 1-phosphate (R02484, EC 2.4.2.4). Catalysed by thymidine phosphorylase: phnN, E0W60_32975.
- (R)-Lactaldehyde <=> Methylglyoxal. (R)-Lactaldehyde + NAD+ <=> Methylglyoxal + NADH + H+ (R02527, EC 1.1.1.79). Catalysed by glyoxylate/hydroxypyruvate reductase: E0W60_09135, E0W60_11515, E0W60_33295, E0W60_33425.
- (R)-S-Lactoylglutathione <=> Methylglyoxal. (R)-S-Lactoylglutathione <=> Glutathione + Methylglyoxal (R02530, EC 4.4.1.5). Catalysed by lactoylglutathione lyase: gloA (E0W60_13155).
- 2-Keto-D-gluconic acid <=> 6-Phospho-2-dehydro-D-gluconate. ATP + 2-Keto-D-gluconic acid <=> ADP + 6-Phospho-2-dehydro-D-gluconate (R02658, EC 2.7.1.13). Catalysed by dehydrogluconokinase: E0W60_19805.
- 6-Phospho-2-dehydro-D-gluconate <=> 6-Phospho-D-gluconate. 6-Phospho-D-gluconate + NAD+ <=> 6-Phospho-2-dehydro-D-gluconate + NADH + H+ (R02032, EC 1.1.1.43). Catalysed by phosphogluconate 2-dehydrogenase: E0W60_19810.
- 6-Phospho-2-dehydro-D-gluconate <=> 6-Phospho-D-gluconate. 6-Phospho-D-gluconate + NADP+ <=> 6-Phospho-2-dehydro-D-gluconate + NADPH + H+ (R02034, EC 1.1.1.43). Catalysed by phosphogluconate 2-dehydrogenase: E0W60_19810.
- beta-D-Fructose 6-phosphate <=> alpha-D-Glucose 6-phosphate. alpha-D-Glucose 6-phosphate <=> beta-D-Fructose 6-phosphate (R02740, EC 5.3.1.9). Catalysed by glucose-6-phosphate isomerase: E0W60_01685, E0W60_17335.
- 3-Oxoacyl-[acyl-carrier protein] <=> (3R)-3-Hydroxyacyl-[acyl-carrier protein]. (3R)-3-Hydroxyacyl-[acyl-carrier protein] + NADP+ <=> 3-Oxoacyl-[acyl-carrier protein] + NADPH + H+ (R02767, EC 1.1.1.100). Catalysed by 3-oxoacyl-[acyl-carrier protein] reductase: fabG, E0W60_06960, E0W60_08275, E0W60_09645, E0W60_10230, E0W60_14225, E0W60_14805, E0W60_16420, E0W60_18570, E0W60_28725, E0W60_29175, E0W60_30115, E0W60_30515, E0W60_31760, E0W60_34800.
- (3R)-3-Hydroxyacyl-[acyl-carrier protein] <=> trans-2,3-Dehydroacyl-[acyl-carrier protein]. (3R)-3-Hydroxyacyl-[acyl-carrier protein] <=> trans-2,3-Dehydroacyl-[acyl-carrier protein] + H2O (R10208, EC 4.2.1.59). Catalysed by 3-hydroxyacyl-[acyl-carrier-protein] dehydratase: fabZ.
- UDP-N-acetylmuramoyl-L-alanine <=> UDP-N-acetylmuramoyl-L-alanyl-D-glutamate. ATP + UDP-N-acetylmuramoyl-L-alanine + D-Glutamate <=> ADP + Orthophosphate + UDP-N-acetylmuramoyl-L-alanyl-D-glutamate (R02783, EC 6.3.2.9). Catalysed by UDP-N-acetylmuramoylalanine--D-glutamate ligase: E0W60_25435.
- UDP-N-acetylmuramoyl-L-alanyl-gamma-D-glutamyl-L-lysine <=> UDPMurNAc(oyl-L-Ala-D-gamma-Glu-L-Lys-D-Ala-D-Ala). ATP + UDP-N-acetylmuramoyl-L-alanyl-gamma-D-glutamyl-L-lysine + D-Alanyl-D-alanine <=> ADP + Orthophosphate + UDPMurNAc(oyl-L-Ala-D-gamma-Glu-L-Lys-D-Ala-D-Ala) (R04573, EC 6.3.2.10). Catalysed by UDP-N-acetylmuramoyl-tripeptide--D-alanyl-D-alanine ligase: murF.
- UDPMurNAc(oyl-L-Ala-D-gamma-Glu-L-Lys-D-Ala-D-Ala) <=> MurAc(oyl-L-Ala-D-gamma-Glu-L-Lys-D-Ala-D-Ala)-diphospho-undecaprenol. UDPMurNAc(oyl-L-Ala-D-gamma-Glu-L-Lys-D-Ala-D-Ala) + di-trans,poly-cis-Undecaprenyl phosphate <=> UMP + MurAc(oyl-L-Ala-D-gamma-Glu-L-Lys-D-Ala-D-Ala)-diphospho-undecaprenol (R05629, EC 2.7.8.13). Catalysed by phospho-N-acetylmuramoyl-pentapeptide-transferase: E0W60_25440.
- MurAc(oyl-L-Ala-D-gamma-Glu-L-Lys-D-Ala-D-Ala)-diphospho-undecaprenol <=> Undecaprenyl-diphospho-N-acetylmuramoyl-(N-acetylglucosamine)-L-alanyl-gamma-D-glutamyl-L-lysyl-D-alanyl-D-alanine. MurAc(oyl-L-Ala-D-gamma-Glu-L-Lys-D-Ala-D-Ala)-diphospho-undecaprenol + UDP-N-acetyl-alpha-D-glucosamine <=> Undecaprenyl-diphospho-N-acetylmuramoyl-(N-acetylglucosamine)-L-alanyl-gamma-D-glutamyl-L-lysyl-D-alanyl-D-alanine + UDP (R05662, EC 2.4.1.227). Catalysed by UDP-N-acetylglucosamine--N-acetylmuramyl-(pentapeptide) pyrophosphoryl-undecaprenol N-acetylglucosamine transferase: murG.
- P1,P4-Bis(5'-xanthosyl) tetraphosphate <=> XTP. P1,P4-Bis(5'-xanthosyl) tetraphosphate + H2O <=> XTP + Xanthosine 5'-phosphate (R02805, EC 3.6.1.17). Catalysed by bis(5'-nucleosidyl)-tetraphosphatase: E0W60_30265.
- XTP <=> Xanthosine 5'-phosphate. XTP + H2O <=> Xanthosine 5'-phosphate + Diphosphate (R02720, EC 3.6.1.66). Catalysed by XTP/dITP diphosphohydrolase: rdgB.
- 5-Hydroxyindoleacetaldehyde <=> Serotonin. Serotonin + H2O + Oxygen <=> 5-Hydroxyindoleacetaldehyde + Ammonia + Hydrogen peroxide (R02908, EC 1.4.3.4). Catalysed by monoamine oxidase: E0W60_30680, E0W60_30750.
- Pantetheine <=> Pantetheine 4'-phosphate. ATP + Pantetheine <=> ADP + Pantetheine 4'-phosphate (R02971, EC 2.7.1.33). Catalysed by type III pantothenate kinase: E0W60_11275.
- 3-Mercaptolactate <=> Mercaptopyruvate. 3-Mercaptolactate + NAD+ <=> Mercaptopyruvate + NADH + H+ (R03104, EC 1.1.1.27). Catalysed by L-lactate dehydrogenase: E0W60_13825.
- UDP-N-acetylmuramoyl-L-alanine <=> UDP-N-acetylmuramate. ATP + UDP-N-acetylmuramate + L-Alanine <=> ADP + Orthophosphate + UDP-N-acetylmuramoyl-L-alanine (R03193, EC 6.3.2.8). Catalysed by UDP-N-acetylmuramate--alanine ligase: E0W60_25420.
- 4-Trimethylammoniobutanal <=> 4-Trimethylammoniobutanoate. 4-Trimethylammoniobutanal + NAD+ + H2O <=> 4-Trimethylammoniobutanoate + NADH + H+ (R03283, EC 1.2.1.3). Catalysed by aldehyde dehydrogenase (NAD+): E0W60_01765, E0W60_14235, E0W60_19355, E0W60_28670, E0W60_30555, E0W60_33335, E0W60_33445.
- 3-Hydroxyphenylacetate <=> 3,4-Dihydroxyphenylacetate. 3-Hydroxyphenylacetate + Oxygen + NADH + H+ <=> 3,4-Dihydroxyphenylacetate + NAD+ + H2O (R03299, EC 1.14.14.9). Catalysed by 4-hydroxyphenylacetate 3-monooxygenase: E0W60_08660, E0W60_22670.
